De Novo Triacylglycerol Biosynthesis TG(i-19:0/21:0/15:0) (SMP0147331)

Organism: Mus musculus
Category: Metabolite Pathway / Metabolic

Reactions among these elements
1. Dihydroxyacetone phosphate + NADH => Glycerol 3-phosphate + NAD; catalysed by Glycerol-3-phosphate dehydrogenase [NAD(+)], cytoplasmic (Gpd1)
2. Isononadecanoyl-CoA + Glycerol 3-phosphate => Coenzyme A + LysoPA(i-19:0/0:0); catalysed by Glycerol-3-phosphate acyltransferase (Gpam), glycerol-3-phosphate acyltransferase
3. LysoPA(i-19:0/0:0) + Heneicosanoyl-CoA => Coenzyme A + PA(i-19:0/21:0); catalysed by 1-Acyl-sn-glycerol-3-phosphate acyltransferase
4. PA(i-19:0/21:0) + Water => DG(i-19:0/21:0/0:0) + Phosphate; catalysed by Phosphatidate phosphatase
5. DG(i-19:0/21:0/0:0) + Pentadecanoyl-CoA => TG(i-19:0/21:0/15:0) + Coenzyme A; catalysed by Diacylglycerol O-acyltransferase

Proteins
Glycerol-3-phosphate dehydrogenase [NAD(+)], cytoplasmic (Gpd1, P13707)

Metabolites
Coenzyme A; DG(i-19:0/21:0/0:0); Dihydroxyacetone phosphate; Glycerol 3-phosphate; Heneicosanoyl-CoA; Hydrogen Ion; Isononadecanoyl-CoA; LysoPA(i-19:0/0:0); NAD; NADH; PA(i-19:0/21:0); Pentadecanoyl-CoA; Phosphate; TG(i-19:0/21:0/15:0); Water

Summary
A triglyceride (TG, triacylglycerol, TAG, or triacylglyceride) is an ester derived from glycerol and three fatty acids. Triglycerides are the main constituents of body fat in humans and other animals, as well as vegetable fat. They are also present in the blood to enable the bidirectional transference of adipose fat and blood glucose from the liver, and are a major component of human skin oils. (Wikipedia) De novo biosynthesis of triglycerides is also known as the phosphatidic acid pathway, and it is mainly associated with the liver and adipose tissue. All membrane-localized enzymes are coloured dark green in the image. First, dihydroxyacetone phosphate (or glycerone phosphate) from glycolysis is used by the cytosolic enzyme glycerol-3-phosphate dehydrogenase [NAD(+)] to synthesize sn-glycerol 3-phosphate. Second, the mitochondrial outer membrane enzyme glycerol-3-phosphate acyltransferase esterifies an acyl-group to the sn-1 position of sn-glycerol 3-phosphate to form 1-acyl-sn-glycerol 3-phosphate (lysophosphatidic acid or LPA). The next three steps are localized to the endoplasmic reticulum membrane. The enzyme 1-acyl-sn-glycerol-3-phosphate acyltransferase converts LPA into phosphatidic acid (1,2-diacyl-sn-glycerol 3-phosphate) by esterifying an acyl-group to the sn-2 position of the glycerol backbone. Next, magnesium-dependent phosphatidate phosphatase catalyzes the conversion of phosphatidic acid into diacylglycerol. Last, the enzyme diacylglycerol O-acyltransferase synthesizes triacylglycerol from diacylglycerol and a fatty acyl-CoA.

References
PMID 3027100, PMID 3755721, PMID 3015943, PMID 1721057, PMID 16682971, PMID 16141072, PMID 9299423, PMID 14656967, PMID 15367102, PMID 11792863, PMID 11138012, PMID 9789033